Model Exported from COBRA Toolbox (hongzhonglu/yeast_GEM_multi_omics_analysis): Amino sugar and nucleotide sugar metabolism
Organism: Saccharomyces cerevisiae S288C
5 reactions and 7 genes.

reaction | equation | compartment | EC | gene rule | PMID
r_0272: chitin synthase | UDP-N-acetyl-alpha-D-glucosamine => chitin + H+ + UDP | cytoplasm | - | CHS3 or CHS2 or CHS1 | -
r_0465: glucosamine-6-phosphate deaminase | alpha-D-glucosamine 6-phosphate + H2O => ammonium + D-fructose 6-phosphate | cytoplasm | - | - | -
r_0760: N-acetylglucosamine-6-phosphate synthase | acetyl-CoA + alpha-D-glucosamine 6-phosphate => CoA + H+ + N-acetyl-D-glucosamine 6-phosphate | cytoplasm | - | GNA1 | -
r_4196: NADH:ferricytochrome-b5 oxidoreductase | NADH + 2 Ferricytochrome b5 <=> H+ + NAD + 2 Ferrocytochrome b5 | cytoplasm | - | CBR1 or PGA3 | -
r_4197: NADH-cytochrome b5 reductase 1 (EC 1.6.2.2) (Microsomal cytochrome b reductase) (P35) | NADH + 2 Ferricytochrome b5 <=> H+ + NAD + 2 Ferrocytochrome b5 | cytoplasm | - | CBR1 or MCR1 or PGA3 | -

Genes: CHS3, CHS2, CHS1, GNA1, CBR1, PGA3, MCR1